# Cardiolipin Biosynthesis CL(10:0/i-15:0/i-17:0/i-20:0) (SMP0181598, PW183290)

Organism: Homo sapiens
Category: Metabolic

## Description
Cardiolipin (CL) is an important component of the inner mitochondrial membrane where it constitutes about 20% of the total lipid composition. It is essential for the optimal function of numerous enzymes that are involved in mitochondrial energy metabolism (Wikipedia). Cardiolipin biosynthesis occurs mainly in the mitochondria, but there also exists an alternative synthesis route for CDP-diacylglycerol that takes place in the endoplasmic reticulum. This second route may supplement this pathway. All membrane-localized enzymes are coloured dark green in the image. First, dihydroxyacetone phosphate (or glycerone phosphate) from glycolysis is used by the cytosolic enzyme glycerol-3-phosphate dehydrogenase [NAD(+)] to synthesize sn-glycerol 3-phosphate. Second, the mitochondrial outer membrane enzyme glycerol-3-phosphate acyltransferase esterifies an acyl-group to the sn-1 position of sn-glycerol 3-phosphate to form 1-acyl-sn-glycerol 3-phosphate (lysophosphatidic acid or LPA). Third, the enzyme 1-acyl-sn-glycerol-3-phosphate acyltransferase converts LPA into phosphatidic acid (PA or 1,2-diacyl-sn-glycerol 3-phosphate) by esterifying an acyl-group to the sn-2 position of the glycerol backbone. PA is then transferred to the inner mitochondrial membrane to continue cardiolipin synthesis. Fourth, magnesium-dependent phosphatidate cytidylyltransferase catalyzes the conversion of PA into CDP-diacylglycerol. Fifth, CDP-diacylglycerol--glycerol-3-phosphate 3-phosphatidyltransferase synthesizes phosphatidylglycerophosphate (PGP). Sixth, phosphatidylglycerophosphatase and protein-tyrosine phosphatase dephosphorylates PGP to form phosphatidylglycerol (PG). Last, cardiolipin synthase catalyzes the synthesis of cardiolipin by transferring a phosphatidyl group from a second CDP-diacylglycerol to PG. It requires a divalent metal cation cofactor.

## Proteins
Glycerol-3-phosphate dehydrogenase [NAD(+)], cytoplasmic (GPD1, P21695); 1-Acyl-sn-glycerol-3-phosphate acyltransferase epsilon (AGPAT5, Q9NUQ2); Phosphatidate cytidylyltransferase 2 (CDS2, O95674); CDP-diacylglycerol--glycerol-3-phosphate 3-phosphatidyltransferase, mitochondrial (PGS1, Q32NB8); Phosphatidylglycerophosphatase and protein-tyrosine phosphatase 1 (PTPMT1, Q8WUK0); Cardiolipin synthase (CRLS1, Q9UJA2); Glycerol-3-phosphate acyltransferase

## Genes in the diagram
GPAM

## Metabolites
CDP-DG(i-17:0/i-20:0); Coenzyme A; Cytidine monophosphate; Cytidine triphosphate; Decanoyl-CoA; Dihydroxyacetone phosphate; Glycerol 3-phosphate; Hydrogen Ion; Isopentadecanoyl-CoA; LysoPA(10:0/0:0); NAD; NADH; PA(10:0/i-15:0); PG(16:0/16:0); Phosphate; Pyrophosphate; Water

## Reactions among these elements
1. Dihydroxyacetone phosphate + NADH => Glycerol 3-phosphate + NAD; catalysed by Glycerol-3-phosphate dehydrogenase [NAD(+)], cytoplasmic (GPD1)
2. Decanoyl-CoA + Glycerol 3-phosphate => Coenzyme A + LysoPA(10:0/0:0); catalysed by Glycerol-3-phosphate acyltransferase (GPAM), glycerol-3-phosphate acyltransferase
3. LysoPA(10:0/0:0) + Isopentadecanoyl-CoA => Coenzyme A + PA(10:0/i-15:0); catalysed by 1-Acyl-sn-glycerol-3-phosphate acyltransferase epsilon

## References
PMID 16678169, PMID 21173190, PMID 22409430, PMID 18238778, PMID 16460752, PMID 24549054, PMID 7772607, PMID 14702039, PMID 17974005